Fatty acid biosynthesis in Mycobacterium sinensis
Subsystem of KBase model GCF_000214155.1, a genome-scale metabolic model of Mycobacterium sinensis. It holds 36 reactions and 87 genes.
The model file names no subsystems; reactions are grouped by the subsystem or pathway that their identifiers have in BiGG, VMH, KEGG or MetaCyc, so a group may be only a fragment of its pathway.

1. Butyryl-[acyl-carrier protein]:malonyl-CoA C-acyltransferase(decarboxylating, oxoacyl- and enoyl-reducing and thioester-hydrolysing), EC 1.3.1.10
   NADPH + 2 H+ + But-2-enoyl-[acyl-carrier protein] -> NADP + Butyryl-ACP  (cytosol)
   Genes: JDM601_RS21235

2. butyryl-[acyl-carrier protein]:malonyl-[acyl-carrier-protein] C-acyltransferase (decarboxylating), EC 2.3.1.179, 2.3.1.180, 2.3.1.41
   Butyryl-ACP + Malonyl-acyl-carrierprotein- -> CO2 + 3-Oxohexanoyl-[acp] + ACP  (cytosol)
   Genes: JDM601_RS08350 and JDM601_RS10225 and JDM601_RS08345

3. (3R)-3-Hydroxyhexanoyl-[acyl-carrier-protein]:NADP+ oxidoreductase, EC 1.1.1.100, 2.3.1.85, 2.3.1.86
   NADP + D-3-Hydroxyhexanoyl-[acp] <-> NADPH + 3-Oxohexanoyl-[acp]  (cytosol)
   Genes: JDM601_RS11240 and JDM601_RS18825 and JDM601_RS17070 and JDM601_RS03470 and JDM601_RS18095 and JDM601_RS02070 and JDM601_RS00745 and JDM601_RS16285 and JDM601_RS17405 and JDM601_RS17285 and JDM601_RS17785 and JDM601_RS12650 and JDM601_RS19050 and JDM601_RS01115 and JDM601_RS17625 and JDM601_RS18815 and JDM601_RS21145 and JDM601_RS00565 and JDM601_RS16980 and JDM601_RS17995 and JDM601_RS18735 and JDM601_RS01265

4. [Acyl-carrier-protein] acetyltransferase
   CoA + H+ + hexadecanoyl-acp <-> Palmitoyl-CoA + ACP  (cytosol)
   Genes: JDM601_RS07790 and JDM601_RS11160 and JDM601_RS02385 and JDM601_RS11150 and JDM601_RS08360

5. Malonyl-CoA:[acyl-carrier-protein] S-malonyltransferase, EC 2.3.1.39, 2.3.1.85, 2.3.1.86
   H+ + Malonyl-CoA + ACP <-> CoA + Malonyl-acyl-carrierprotein-  (cytosol)
   Genes: JDM601_RS07790 and JDM601_RS11160 and JDM601_RS02385 and JDM601_RS11150 and JDM601_RS08360

6. hexanoyl-[acyl-carrier protein]:malonyl-[acyl-carrier-protein] C-acyltransferase (decarboxylating), EC 2.3.1.179, 2.3.1.180, 2.3.1.41
   H+ + Hexanoyl-ACP + Malonyl-acyl-carrierprotein- -> CO2 + 3-oxooctanoyl-acp + ACP  (cytosol)
   Genes: JDM601_RS08350 and JDM601_RS10225 and JDM601_RS08345

7. (3R)-3-Hydroxyoctanoyl-[acyl-carrier-protein]:NADP+ oxidoreductase, EC 1.1.1.100, 2.3.1.85, 2.3.1.86
   NADP + (R)-3-Hydroxyoctanoyl-[acyl-carrier protein] <-> NADPH + H+ + 3-oxooctanoyl-acp  (cytosol)
   Genes: JDM601_RS11240 and JDM601_RS18825 and JDM601_RS17070 and JDM601_RS03470 and JDM601_RS18095 and JDM601_RS02070 and JDM601_RS00745 and JDM601_RS16285 and JDM601_RS17405 and JDM601_RS17285 and JDM601_RS17785 and JDM601_RS12650 and JDM601_RS19050 and JDM601_RS01115 and JDM601_RS17625 and JDM601_RS18815 and JDM601_RS21145 and JDM601_RS00565 and JDM601_RS16980 and JDM601_RS17995 and JDM601_RS18735 and JDM601_RS01265

8. acetyl-CoA:[acyl-carrier-protein] S-acetyltransferase, EC 2.3.1.179, 2.3.1.180, 2.3.1.38
   Acetyl-CoA + ACP <-> CoA + Acetyl-ACP  (cytosol)
   Genes: JDM601_RS08345 and JDM601_RS08350 and JDM601_RS10225

9. Acyl-[acyl-carrier-protein]:malonyl-[acyl-carrier-protein] C-acyltransferase (decarboxylating), EC 2.3.1.179, 2.3.1.180, 2.3.1.41
   Malonyl-acyl-carrierprotein- + Acetyl-ACP -> CO2 + Acetoacetyl-ACP + ACP  (cytosol)
   Genes: JDM601_RS08350 and JDM601_RS10225 and JDM601_RS08345

10. (3R)-3-Hydroxybutanoyl-[acyl-carrier protein]:NADP+ oxidoreductase, EC 1.1.1.100, 2.3.1.85, 2.3.1.86
   NADP + (R)-3-Hydroxybutanoyl-[acyl-carrier protein] <-> NADPH + Acetoacetyl-ACP  (cytosol)
   Genes: JDM601_RS11240 and JDM601_RS18825 and JDM601_RS17070 and JDM601_RS03470 and JDM601_RS18095 and JDM601_RS02070 and JDM601_RS00745 and JDM601_RS16285 and JDM601_RS17405 and JDM601_RS17285 and JDM601_RS17785 and JDM601_RS12650 and JDM601_RS19050 and JDM601_RS01115 and JDM601_RS17625 and JDM601_RS18815 and JDM601_RS21145 and JDM601_RS00565 and JDM601_RS16980 and JDM601_RS17995 and JDM601_RS18735 and JDM601_RS01265

11. Decanoyl-[acyl-carrier protein]:malonyl-[acyl-carrier-protein] C-acyltransferase (decarboxylating), EC 2.3.1.179, 2.3.1.180, 2.3.1.41
   Decanoyl-ACP + Malonyl-acyl-carrierprotein- -> CO2 + 3-oxododecanoyl-acp + ACP  (cytosol)
   Genes: JDM601_RS08345 and JDM601_RS08350 and JDM601_RS10225

12. (3R)-3-Hydroxydodecanoyl-[acyl-carrier-protein]:NADP+ oxidoreductase, EC 1.1.1.100, 2.3.1.85, 2.3.1.86
   NADP + D-3-Hydroxydodecanoyl-[acp] <-> NADPH + 3-oxododecanoyl-acp  (cytosol)
   Genes: JDM601_RS11240 and JDM601_RS18825 and JDM601_RS17070 and JDM601_RS03470 and JDM601_RS18095 and JDM601_RS02070 and JDM601_RS00745 and JDM601_RS16285 and JDM601_RS17405 and JDM601_RS17285 and JDM601_RS17785 and JDM601_RS12650 and JDM601_RS19050 and JDM601_RS01115 and JDM601_RS17625 and JDM601_RS18815 and JDM601_RS21145 and JDM601_RS00565 and JDM601_RS16980 and JDM601_RS17995 and JDM601_RS18735 and JDM601_RS01265

13. dodecanoyl-[acyl-carrier-protein]:malonyl-[acyl-carrier-protein] C-acyltransferase (decarboxylating), EC 2.3.1.179, 2.3.1.180, 2.3.1.41
   Dodecanoyl-ACP + Malonyl-acyl-carrierprotein- -> CO2 + 3-oxotetradecanoyl-acp + ACP  (cytosol)
   Genes: JDM601_RS08345 and JDM601_RS08350 and JDM601_RS10225

14. (3R)-3-Hydroxytetradecanoyl-[acyl-carrier-protein]:NADP+ oxidoreductase, EC 1.1.1.100, 2.3.1.85, 2.3.1.86
   NADP + HMA <-> NADPH + 3-oxotetradecanoyl-acp  (cytosol)
   Genes: JDM601_RS11240 and JDM601_RS18825 and JDM601_RS17070 and JDM601_RS03470 and JDM601_RS18095 and JDM601_RS02070 and JDM601_RS00745 and JDM601_RS16285 and JDM601_RS17405 and JDM601_RS17285 and JDM601_RS17785 and JDM601_RS12650 and JDM601_RS19050 and JDM601_RS01115 and JDM601_RS17625 and JDM601_RS18815 and JDM601_RS21145 and JDM601_RS00565 and JDM601_RS16980 and JDM601_RS17995 and JDM601_RS18735 and JDM601_RS01265

15. Tetradecanoyl-[acyl-carrier protein]:malonyl-[acyl-carrier-protein] C-acyltransferase (decarboxylating), EC 2.3.1.179, 2.3.1.180, 2.3.1.41
   Myristoyl-ACP + Malonyl-acyl-carrierprotein- -> CO2 + 3-oxohexadecanoyl-acp + ACP  (cytosol)
   Genes: JDM601_RS08345 and JDM601_RS08350 and JDM601_RS10225

16. (3R)-3-Hydroxypalmitoyl-[acyl-carrier-protein]:NADP+ oxidoreductase, EC 1.1.1.100, 2.3.1.85, 2.3.1.86
   NADP + R-3-hydroxypalmitoyl-acyl-carrierprotein- <-> NADPH + 3-oxohexadecanoyl-acp  (cytosol)
   Genes: JDM601_RS11240 and JDM601_RS18825 and JDM601_RS17070 and JDM601_RS03470 and JDM601_RS18095 and JDM601_RS02070 and JDM601_RS00745 and JDM601_RS16285 and JDM601_RS17405 and JDM601_RS17285 and JDM601_RS17785 and JDM601_RS12650 and JDM601_RS19050 and JDM601_RS01115 and JDM601_RS17625 and JDM601_RS18815 and JDM601_RS21145 and JDM601_RS00565 and JDM601_RS16980 and JDM601_RS17995 and JDM601_RS18735 and JDM601_RS01265

17. Octanoyl-[acyl-carrier protein]:malonyl-[acyl-carrier-protein] C-acyltransferase (decarboxylating), EC 2.3.1.179, 2.3.1.180, 2.3.1.41
   Octanoyl-ACP + Malonyl-acyl-carrierprotein- -> CO2 + 3-oxodecanoyl-acp + ACP  (cytosol)
   Genes: JDM601_RS08350 and JDM601_RS10225 and JDM601_RS08345

18. (3R)-3-Hydroxydecanoyl-[acyl-carrier-protein]:NADP+ oxidoreductase, EC 1.1.1.100, 2.3.1.85, 2.3.1.86
   NADP + (R)-3-Hydroxydecanoyl-[acyl-carrier protein] <-> NADPH + H+ + 3-oxodecanoyl-acp  (cytosol)
   Genes: JDM601_RS11240 and JDM601_RS18825 and JDM601_RS17070 and JDM601_RS03470 and JDM601_RS18095 and JDM601_RS02070 and JDM601_RS00745 and JDM601_RS16285 and JDM601_RS17405 and JDM601_RS17285 and JDM601_RS17785 and JDM601_RS12650 and JDM601_RS19050 and JDM601_RS01115 and JDM601_RS17625 and JDM601_RS18815 and JDM601_RS21145 and JDM601_RS00565 and JDM601_RS16980 and JDM601_RS17995 and JDM601_RS18735 and JDM601_RS01265

19. biotin-carboxyl-carrier-protein:carbon-dioxide ligase (ADP-forming), EC 6.3.4.14
   ATP + H2CO3 + Holo-[carboxylase] <-> ADP + Phosphate + H+ + Carboxybiotin-carboxyl-carrier protein  (cytosol)
   Genes: JDM601_RS18795 and JDM601_RS15300

20. Dodecanoyl-[acyl-carrier protein]:malonyl-CoA C-acyltransferase(decarboxylating, oxoacyl- and enoyl-reducing), EC 1.3.1.9, 2.3.1.86
   NADH + 2 H+ + (2E)-Dodecenoyl-[acp] -> NAD + Dodecanoyl-ACP  (cytosol)
   Genes: JDM601_RS18360 and JDM601_RS11235

21. Tetradecanoyl-[acyl-carrier protein]:malonyl-CoA C-acyltransferase(decarboxylating, oxoacyl- and enoyl-reducing and thioester-hydrolysing), EC 1.3.1.10, 2.3.1.85
   NADPH + 2 H+ + (2E)-Tetradecenoyl-[acp] -> NADP + Myristoyl-ACP  (cytosol)
   Genes: JDM601_RS21235

22. Decanoyl-[acyl-carrier protein]:malonyl-CoA C-acyltransferase(decarboxylating, oxoacyl- and enoyl-reducing), EC 1.3.1.9, 2.3.1.86
   NADH + 2 H+ + (2E)-Decenoyl-[acp] -> NAD + Decanoyl-ACP  (cytosol)
   Genes: JDM601_RS18360 and JDM601_RS11235

23. Decanoyl-[acyl-carrier protein]:malonyl-CoA C-acyltransferase(decarboxylating, oxoacyl- and enoyl-reducing and thioester-hydrolysing), EC 1.3.1.10, 2.3.1.85
   NADPH + 2 H+ + (2E)-Decenoyl-[acp] -> NADP + Decanoyl-ACP  (cytosol)
   Genes: JDM601_RS21235

24. Butyryl-[acyl-carrier protein]:malonyl-CoA C-acyltransferase(decarboxylating, oxoacyl- and enoyl-reducing), EC 1.3.1.9, 2.3.1.86
   NADH + 2 H+ + But-2-enoyl-[acyl-carrier protein] -> NAD + Butyryl-ACP  (cytosol)
   Genes: JDM601_RS18360 and JDM601_RS11235

25. rxn07579, EC 1.3.1.-, 1.3.1.9
   NADH + H+ + (2E)-Octadecenoyl-[acp] <-> NAD + Stearoyl-[acyl-carrier protein]  (cytosol)
   Genes: JDM601_RS18360 and JDM601_RS11235

26. fatty-acid--CoA ligase (hexadecenoate), peroxisomal
   ATP + CoA + hexadecenoate -> PPi + AMP + Hexadecenoyl-CoA  (cytosol)
   Genes: JDM601_RS17035 and JDM601_RS20365 and JDM601_RS05905 and JDM601_RS17085 and JDM601_RS16350 and JDM601_RS19165 and JDM601_RS17025 and JDM601_RS07090 and JDM601_RS01270 and JDM601_RS03695 and JDM601_RS18885 and JDM601_RS10135 and JDM601_RS17135 and JDM601_RS12680 and JDM601_RS08215 and JDM601_RS16305 and JDM601_RS03590 and JDM601_RS19055 and JDM601_RS16820 and JDM601_RS12105 and JDM601_RS18235 and JDM601_RS00885 and JDM601_RS20110 and JDM601_RS16965 and JDM601_RS17145 and JDM601_RS21245 and JDM601_RS00590 and JDM601_RS04885 and JDM601_RS00165 and JDM601_RS12985 and JDM601_RS01855 and JDM601_RS20890 and JDM601_RS18575 and JDM601_RS07750 and JDM601_RS10950 and JDM601_RS08210 and JDM601_RS02680 and JDM601_RS18190 and JDM601_RS17030 and JDM601_RS04305 and JDM601_RS18910 and JDM601_RS11165 and JDM601_RS18740 and JDM601_RS01280 and JDM601_RS02390 and JDM601_RS08675 and JDM601_RS18295 and JDM601_RS05950 and JDM601_RS06285 and JDM601_RS03600 and JDM601_RS00935

27. Hexanoyl-[acyl-carrier protein]:oxoacyl- and enoyl-reducing and thioester-hydrolysing), EC 1.3.1.10, 1.3.1.39, 2.3.1.85
   NADPH + H+ + (2E)-Hexenoyl-[acp] -> NADP + Hexanoyl-ACP  (cytosol)
   Genes: JDM601_RS21235

28. Octanoyl-[acyl-carrier protein]:malonyl-CoA C-acyltransferase(decarboxylating, oxoacyl- and enoyl-reducing), EC 1.3.1.9, 2.3.1.86
   NADH + H+ + (2E)-Octenoyl-[acp] -> NAD + Octanoyl-ACP  (cytosol)
   Genes: JDM601_RS18360 and JDM601_RS11235

29. Palmitate:CoA ligase (AMP-forming), EC 6.2.1.3
   ATP + CoA + Palmitate -> PPi + AMP + H+ + Palmitoyl-CoA  (cytosol)
   Genes: JDM601_RS17035 and JDM601_RS20365 and JDM601_RS05905 and JDM601_RS17085 and JDM601_RS16350 and JDM601_RS19165 and JDM601_RS17025 and JDM601_RS07090 and JDM601_RS01270 and JDM601_RS03695 and JDM601_RS18885 and JDM601_RS10135 and JDM601_RS17135 and JDM601_RS12680 and JDM601_RS08215 and JDM601_RS16305 and JDM601_RS03590 and JDM601_RS16820 and JDM601_RS19055 and JDM601_RS12105 and JDM601_RS18235 and JDM601_RS00885 and JDM601_RS20110 and JDM601_RS16965 and JDM601_RS17145 and JDM601_RS21245 and JDM601_RS00590 and JDM601_RS04885 and JDM601_RS00165 and JDM601_RS12985 and JDM601_RS01855 and JDM601_RS18575 and JDM601_RS20890 and JDM601_RS07750 and JDM601_RS10950 and JDM601_RS08210 and JDM601_RS02680 and JDM601_RS18190 and JDM601_RS17030 and JDM601_RS04305 and JDM601_RS18910 and JDM601_RS11165 and JDM601_RS18740 and JDM601_RS01280 and JDM601_RS02390 and JDM601_RS08675 and JDM601_RS18295 and JDM601_RS05950 and JDM601_RS06285 and JDM601_RS03600 and JDM601_RS00935

30. Hexadecanoyl-[acyl-carrier protein:malonyl-CoA C-acyltransferase(decarboxylating, oxoacyl- and enoyl-reducing and thioester-hydrolysing), EC 1.3.1.10, 2.3.1.85
   NADPH + H+ + (2E)-Hexadecenoyl-[acp] -> NADP + hexadecanoyl-acp  (cytosol)
   Genes: JDM601_RS21235

31. Acetyl-CoA:carbon-dioxide ligase (ADP-forming), EC 6.4.1.2
   ATP + Acetyl-CoA + H2CO3 <-> ADP + Phosphate + H+ + Malonyl-CoA  (cytosol)
   Genes: JDM601_RS14755

32. Dodecanoyl-[acyl-carrier protein]: malonyl-CoA C-acyltransferase(decarboxylating, oxoacyl- and enoyl-reducing and thioester-hydrolysing), EC 1.3.1.10, 1.3.1.39, 2.3.1.85
   NADPH + 2 H+ + (2E)-Dodecenoyl-[acp] -> NADP + Dodecanoyl-ACP  (cytosol)
   Genes: JDM601_RS21235

33. Hexadecanoyl-[acyl-carrier protein]:malonyl-CoA C-acyltransferase(decarboxylating, oxoacyl- and enoyl-reducing), EC 1.3.1.9, 2.3.1.86
   NADH + H+ + (2E)-Hexadecenoyl-[acp] -> NAD + hexadecanoyl-acp  (cytosol)
   Genes: JDM601_RS18360 and JDM601_RS11235

34. Tetradecanoyl-[acyl-carrier protein]:malonyl-CoA C-acyltransferase(decarboxylating, oxoacyl- and enoyl-reducing), EC 1.3.1.9, 2.3.1.86
   NADH + 2 H+ + (2E)-Tetradecenoyl-[acp] -> NAD + Myristoyl-ACP  (cytosol)
   Genes: JDM601_RS18360 and JDM601_RS11235

35. Octanoyl-[acyl-carrier protein]:malonyl-CoA C-acyltransferase(decarboxylating, oxoacyl- and enoyl-reducing and thioester-hydrolysing), EC 1.3.1.10, 1.3.1.39, 2.3.1.85
   NADPH + H+ + (2E)-Octenoyl-[acp] -> NADP + Octanoyl-ACP  (cytosol)
   Genes: JDM601_RS21235

36. Hexanoyl-[acyl-carrier protein]:malonyl-CoA C-acyltransferase(decarboxylating, oxoacyl- and enoyl-reducing), EC 1.3.1.9, 2.3.1.86
   NADH + H+ + (2E)-Hexenoyl-[acp] -> NAD + Hexanoyl-ACP  (cytosol)
   Genes: JDM601_RS18360 and JDM601_RS11235

Genes: JDM601_RS21235, JDM601_RS08350, JDM601_RS10225, JDM601_RS08345, JDM601_RS18795, JDM601_RS15300, JDM601_RS18360, JDM601_RS11235, JDM601_RS07790, JDM601_RS11160, JDM601_RS02385, JDM601_RS11150, JDM601_RS08360, JDM601_RS11240, JDM601_RS18825, JDM601_RS17070, JDM601_RS03470, JDM601_RS18095, JDM601_RS02070, JDM601_RS00745, JDM601_RS16285, JDM601_RS17405, JDM601_RS17285, JDM601_RS17785, JDM601_RS12650, JDM601_RS19050, JDM601_RS01115, JDM601_RS17625, JDM601_RS18815, JDM601_RS21145, JDM601_RS00565, JDM601_RS16980, JDM601_RS17995, JDM601_RS18735, JDM601_RS01265, JDM601_RS17035, JDM601_RS20365, JDM601_RS05905, JDM601_RS17085, JDM601_RS16350, JDM601_RS19165, JDM601_RS17025, JDM601_RS07090, JDM601_RS01270, JDM601_RS03695, JDM601_RS18885, JDM601_RS10135, JDM601_RS17135, JDM601_RS12680, JDM601_RS08215, JDM601_RS16305, JDM601_RS03590, JDM601_RS19055, JDM601_RS16820, JDM601_RS12105, JDM601_RS18235, JDM601_RS00885, JDM601_RS20110, JDM601_RS16965, JDM601_RS17145, JDM601_RS21245, JDM601_RS00590, JDM601_RS04885, JDM601_RS00165, JDM601_RS12985, JDM601_RS01855, JDM601_RS20890, JDM601_RS18575, JDM601_RS07750, JDM601_RS10950, JDM601_RS08210, JDM601_RS02680, JDM601_RS18190, JDM601_RS17030, JDM601_RS04305, JDM601_RS18910, JDM601_RS11165, JDM601_RS18740, JDM601_RS01280, JDM601_RS02390, JDM601_RS08675, JDM601_RS18295, JDM601_RS05950, JDM601_RS06285, JDM601_RS03600, JDM601_RS00935, JDM601_RS14755